Generic genome-scale metabolic model of Homo sapiens (QuantitativeBiology/ai-hackathon-humangem): Fatty acid oxidation (part 2 of 3)
Organism: Homo sapiens
437 reactions and 70 genes.

- arachidonoyl-CoA + O2 => 2-trans-cis,cis,cis,cis-4,8,11,14-eicosapentaenoyl-CoA + H2O2 in the mitochondria. acyl-CoA oxidase (EC 1.3.3.6), encoded by ACOX1. PMID 10407780, 7775433.
- arachidonoyl-CoA + CoA + FAD + H2O + NAD+ => acetyl-CoA + FADH2 + H+ + NADH + 3,6,9,12-octadecatetraenoyl-CoA in the mitochondria. Fatty Acid Beta Oxidation (C20:4->C18:4), Mitochondrial, encoded by ACADVL and HADHA and HADHB. PMID 20195903, 20490924, 17143551.
- 3,6,9,12-octadecatetraenoyl-CoA => 2,6,9,12-octadecatetraenoyl-CoA in the mitochondria. Isomerization of (C18:4), Mitochondrial (EC 5.3.3.8), encoded by ECI1. PMID 15351645.
- CoA + H2O + NAD+ + 2,6,9,12-octadecatetraenoyl-CoA => (4Z,7Z,10Z)-hexadecatrienoyl-CoA + acetyl-CoA + H+ + NADH in the mitochondria. Fatty Acid Beta Oxidation (C18:4->C16:3), Mitochondrial, encoded by HADHA and HADHB. PMID 20195903, 20490924, 17143551.
- (4Z,7Z,10Z,13Z,16Z,19Z)-docosahexaenoyl-CoA + CoA + H2O + NAD+ => (5Z,8Z,11Z,14Z,17Z)-eicosapentaenoyl-CoA + acetyl-CoA + H+ + NADH in the mitochondria. Beta Oxidation of Long Chain Fatty Acid (EC 4.2.1.74), encoded by (ACADL and ECI1 and ECH1 and DECR1 and HADHA and HADHB) or (ACADL and ECI2 and ECH1 and DECR1 and HADHA and HADHB) or (ACAD9 and ECI1 and ECH1 and DECR1 and HADHA and HADHB) or (ACAD9 and ECI2 and ECH1 and DECR1 and HADHA and HADHB). PMID 2565344, 3035565.
- (5Z,8Z,11Z,14Z,17Z)-eicosapentaenoyl-CoA + CoA + H2O + NAD+ => (6Z,9Z,12Z,15Z)-octadecatetraenoyl-CoA + acetyl-CoA + H+ + NADH in the mitochondria. Beta Oxidation of Fatty Acid (EC 4.2.1.74), encoded by ACADM or ACADS.
- (5Z,8Z,11Z,14Z,17Z)-eicosapentaenoyl-CoA + CoA + FAD + H2O + NAD+ => acetyl-CoA + FADH2 + H+ + NADH + 3,6,9,12,15-octadecapentenoyl-CoA in the mitochondria. Fatty Acid Beta Oxidation (C20:5->C18:5), Mitochondrial, encoded by ACADVL and HADHA and HADHB. PMID 20195903, 20490924, 17143551.
- 3,6,9,12,15-octadecapentenoyl-CoA => 2,6,9,12,15-octadecapentenoyl-CoA in the mitochondria. Isomerization (C18:5), Mitochondrial (EC 5.3.3.8), encoded by ECI1. PMID 15351645.
- CoA + H2O + NAD+ + 2,6,9,12,15-octadecapentenoyl-CoA => acetyl-CoA + H+ + NADH + 4,7,10,13-hexadecatetraenoyl-CoA in the mitochondria. Fatty Acid Beta Oxidation (C18:5->C16:4), Mitochondrial, encoded by ACADVL and HADHA and HADHB. PMID 20195903, 20490924, 17143551.
- (5Z,8Z,11Z,14Z,17Z)-eicosapentaenoyl-CoA + H2O => CoA + H+ + 5,8,11,14,17-eicosapentenoic acid in the mitochondria. acyl-CoA thioesterase (EC 3.1.2.2), encoded by ACOT7 or ACOT8 or ACOT13 or ACOT2. PMID 11755680.
- (15Z)-tetracosenoyl-CoA + 3 CoA + 3 FAD + 3 H2O + 3 NAD+ => 3 acetyl-CoA + 3 FADH2 + 3 H+ + 3 NADH + oleoyl-CoA in the peroxisome. Beta Oxidation of Long Chain Fatty Acid (EC 4.2.1.74), encoded by (ACAA1 and HSD17B4 and ACOX1) or (ACAA1 and EHHADH and ACOX1).
- (9Z,12Z,15Z,18Z)-tetracosatetraenoyl-CoA + CoA + FAD + H2O + NAD+ => (7Z,10Z,13Z,16Z)-docosatetraenoyl-CoA + acetyl-CoA + FADH2 + H+ + NADH in the peroxisome. Beta Oxidation of Long Chain Fatty Acid (EC 4.2.1.74), encoded by (ACAA1 and HSD17B4 and ACOX1) or (ACAA1 and EHHADH and ACOX1).
- (9Z,12Z,15Z,18Z,21Z)-tetracosapentaenoyl-CoA + CoA + FAD + H2O + NAD+ => (7Z,10Z,13Z,16Z,19Z)-docosapentaenoyl-CoA + acetyl-CoA + FADH2 + H+ + NADH in the peroxisome. Beta Oxidation of Long Chain Fatty Acid (EC 4.2.1.74), encoded by (ACAA1 and HSD17B4 and ACOX1) or (ACAA1 and EHHADH and ACOX1).
- (6Z,9Z,12Z,15Z,18Z)-tetracosapentaenoyl-CoA + CoA + FAD + H2O + NAD+ => (4Z,7Z,10Z,13Z,16Z)-docosapentaenoyl-CoA + acetyl-CoA + FADH2 + H+ + NADH in the peroxisome. Beta Oxidation of Long Chain Fatty Acid (EC 4.2.1.74), encoded by (ACAA1 and HSD17B4 and ACOX1) or (ACAA1 and EHHADH and ACOX1).
- (4Z,7Z,10Z,13Z,16Z)-docosapentaenoyl-CoA + CoA + FAD + H2O + NAD+ => (5Z,8Z,11Z,14Z,17Z)-eicosapentaenoyl-CoA + acetyl-CoA + FADH2 + H+ + NADH in the peroxisome. Beta Oxidation of Long Chain Fatty Acid (EC 4.2.1.74), encoded by (ACAA1 and HSD17B4 and ACOX1) or (ACAA1 and EHHADH and ACOX1).
- (5Z,8Z,11Z,14Z,17Z)-eicosapentaenoyl-CoA + CoA + H2O + NAD+ => (6Z,9Z,12Z,15Z)-octadecatetraenoyl-CoA + acetyl-CoA + H+ + NADH in the peroxisome. Beta Oxidation of Long Chain Fatty Acid (EC 4.2.1.74), encoded by (ACAA1 and EHHADH and ACOX1) or (ACAA1 and HSD17B4 and ACOX1).
- (6Z,9Z,12Z,15Z)-octadecatetraenoyl-CoA + 5 CoA + FAD + 5 H2O + 5 NAD+ => 5 acetyl-CoA + FADH2 + 5 H+ + 5 NADH + octanoyl-CoA in the peroxisome. Beta Oxidation of Long Chain Fatty Acid (EC 4.2.1.74), encoded by (ACAA1 and HSD17B4 and ACOX1) or (ACAA1 and EHHADH and ACOX1).
- (6Z,9Z,12Z,15Z)-octadecatetraenoyl-CoA + CoA + FAD + H2O + NAD+ => acetyl-CoA + FADH2 + H+ + NADH + 4,7,10,13-hexadecatetraenoyl-CoA in the peroxisome. Fatty Acid Beta Oxidation (C18:4->C16:4), Peroxisomal, encoded by ACAA1 and EHHADH and HSD17B4 and ACOX1. PMID 20558530.
- FAD + 4,7,10,13-hexadecatetraenoyl-CoA => FADH2 + 2,4,7,10,13-hexadecapentaenoyl-CoA in the peroxisome. Fatty Acid Beta Oxidation (C16:4->C16:5), Peroxisomal (EC 1.3.3.6), encoded by ACOX1. PMID 18536048, 17458872.
- H+ + NADPH + 2,4,7,10,13-hexadecapentaenoyl-CoA => NADP+ + 3,7,10,13-hexadecatetraenoyl-CoA in the peroxisome. Fatty Acid Beta Oxidation (C16:5->C16:4), Peroxisomal (EC 1.3.1.124), encoded by DECR2. PMID 11514237.
- 3,7,10,13-hexadecatetraenoyl-CoA => 2,7,10,13-hexadecatetraenoyl-CoA in the peroxisome. Isomerization (C16:4), Peroxisomal, encoded by EHHADH or ECI2. PMID 1495956, 2303409, 10419495, 3582650.
- CoA + H2O + NAD+ + 2,7,10,13-hexadecatetraenoyl-CoA => acetyl-CoA + H+ + NADH + 5,8,11-tetradecatrienoyl-CoA in the peroxisome. Fatty Acid Beta Oxidation (C16:4->C14:3), Peroxisomal, encoded by ACAA1 and EHHADH and HSD17B4. PMID 7876265, 20558530.
- CoA + FAD + H2O + NAD+ + 5,8,11-tetradecatrienoyl-CoA => acetyl-CoA + FADH2 + H+ + NADH + 3,6,9-dodecatrienoyl-CoA in the peroxisome. Fatty Acid Beta Oxidation (C14:3->C12:3), Peroxisomal, encoded by ACAA1 and EHHADH and HSD17B4 and ACOX1. PMID 20558530.
- 3,6,9-dodecatrienoyl-CoA => 2,6,9-dodecatrienoyl-CoA in the peroxisome. Isomerization (C12:3), Peroxisomal, encoded by EHHADH or ECI2. PMID 1495956, 2303409, 10419495, 3582650.
- CoA + H2O + NAD+ + 2,6,9-dodecatrienoyl-CoA => acetyl-CoA + H+ + NADH + 4,7-decadienoyl-CoA in the peroxisome. Fatty Acid Beta Oxidation (C12:3->C10:2), Peroxisomal, encoded by ACAA1 and EHHADH and HSD17B4. PMID 20558530, 20064629.
- FAD + 4,7-decadienoyl-CoA => FADH2 + 2,4,7-decatrienoyl-CoA in the peroxisome. Fatty Acid Beta Oxidation (C10:2->C10:3), Peroxisomal (EC 1.3.3.6), encoded by ACOX1. PMID 18536048, 17458872.
- H+ + NADPH + 2,4,7-decatrienoyl-CoA => NADP+ + 3,7-decadienoyl-CoA in the peroxisome. Fatty Acid Beta Oxidation (C10:3->C10:2), Peroxisomal (EC 1.3.1.124), encoded by DECR2. PMID 11514237.
- 3,7-decadienoyl-CoA => 2,7-decadienoyl-CoA in the peroxisome. Isomerization (C10:2), Peroxisomal, encoded by EHHADH or ECI2. PMID 1495956, 2303409, 10419495, 3582650.
- CoA + H2O + NAD+ + 2,7-decadienoyl-CoA => acetyl-CoA + H+ + NADH + 5-octenoyl-CoA in the peroxisome. Fatty Acid Beta Oxidation (C10:2->C8:1), Peroxisomal, encoded by ACAA1 and EHHADH and HSD17B4. PMID 20558530.
- CoA + FAD + H2O + NAD+ + 5-octenoyl-CoA => acetyl-CoA + FADH2 + H+ + NADH + 3-hexenoyl-CoA in the peroxisome. Fatty Acid Beta Oxidation (C8:1->C6:1), Peroxisomal, encoded by ACAA1 and EHHADH and HSD17B4 and ACOX1. PMID 20558530.
- 3-hexenoyl-CoA => (2E)-hexenoyl-CoA in the peroxisome. Isomerization (C6:1), Peroxisomal, encoded by EHHADH or ECI2. PMID 1495956, 2303409, 10419495, 3582650.
- (2E)-hexenoyl-CoA + CoA + H2O + NAD+ => acetyl-CoA + butyryl-CoA + H+ + NADH in the peroxisome. Fatty Acid Beta Oxidation (C6:1->C4:0), Peroxisomal, encoded by ACAA1 and EHHADH and HSD17B4. PMID 20064629.
- (4Z,7Z,10Z,13Z,16Z)-docosapentaenoyl-CoA + FAD => FADH2 + 2,4,7,10,13,16-docosahexenoyl-CoA in the peroxisome. Fatty Acid Beta Oxidation (C22:5->C22:6), Peroxisomal (EC 1.3.3.6), encoded by ACOX1. PMID 18536048, 17458872.
- H+ + NADPH + 2,4,7,10,13,16-docosahexenoyl-CoA => NADP+ + 3,7,10,13,16-docosapentenoyl-CoA in the peroxisome. Fatty Acid Beta Oxidation (C22:6->C22:5), Peroxisomal (EC 1.3.1.124), encoded by DECR2. PMID 11514237.
- 3,7,10,13,16-docosapentenoyl-CoA => (2E,7Z,10Z,13Z,16Z)-docosapentaenoyl-CoA in the peroxisome. Isomerization (C22:5), Peroxisomal, encoded by EHHADH or ECI2. PMID 1495956, 2303409, 10419495, 3582650.
- (2E,7Z,10Z,13Z,16Z)-docosapentaenoyl-CoA + CoA + H2O + NAD+ => acetyl-CoA + arachidonoyl-CoA + H+ + NADH in the peroxisome. Fatty Acid Beta Oxidation (C22:5->C20:4), Peroxisomal, encoded by ACAA1 and EHHADH and HSD17B4. PMID 20064629.
- (6Z,9Z,12Z,15Z,18Z,21Z)-tetracosahexaenoyl-CoA + CoA + FAD + H2O + NAD+ => (4Z,7Z,10Z,13Z,16Z,19Z)-docosahexaenoyl-CoA + acetyl-CoA + FADH2 + H+ + NADH in the peroxisome. Beta Oxidation of Long Chain Fatty Acid (EC 4.2.1.74), encoded by (ACAA1 and HSD17B4 and ACOX1) or (ACAA1 and EHHADH and ACOX1).
- (4Z,7Z,10Z,13Z,16Z,19Z)-docosahexaenoyl-CoA + CoA + H2O + NAD+ => (5Z,8Z,11Z,14Z,17Z)-eicosapentaenoyl-CoA + acetyl-CoA + H+ + NADH in the peroxisome. Beta Oxidation of Long Chain Fatty Acid (EC 4.2.1.74), encoded by (ACAA1 and HSD17B4 and ACOX1) or (ACAA1 and EHHADH and ACOX1).
- CoA + FAD + H2O + hexacosanoyl-CoA + NAD+ => acetyl-CoA + FADH2 + H+ + NADH + tetracosanoyl-CoA in the peroxisome. Beta Oxidation of Long Chain Fatty Acid (EC 4.2.1.74), encoded by (ACAA1 and HSD17B4 and ACOX1) or (ACAA1 and EHHADH and ACOX1).
- 2 CoA + 2 FAD + 2 H2O + 2 NAD+ + tetracosanoyl-CoA => 2 acetyl-CoA + eicosanoyl-CoA + 2 FADH2 + 2 H+ + 2 NADH in the peroxisome. Beta Oxidation of Long Chain Fatty Acid (EC 4.2.1.74), encoded by (ACAA1 and HSD17B4 and ACOX1) or (ACAA1 and EHHADH and ACOX1).
- CoA + eicosanoyl-CoA + FAD + H2O + NAD+ => acetyl-CoA + FADH2 + H+ + NADH + stearoyl-CoA in the peroxisome. Beta Oxidation of Long Chain Fatty Acid (EC 4.2.1.74), encoded by (ACAA1 and HSD17B4 and ACOX1) or (ACAA1 and EHHADH and ACOX1).
- CoA + FAD + H2O + NAD+ + stearoyl-CoA => acetyl-CoA + FADH2 + H+ + NADH + palmitoyl-CoA in the peroxisome. Beta Oxidation of Long Chain Fatty Acid (EC 2.3.1.16), encoded by (ACAA1 and HSD17B4 and ACOX1) or (ACAA1 and EHHADH and ACOX1).
- 4 CoA + 4 FAD + 4 H2O + 4 NAD+ + palmitoyl-CoA => 4 acetyl-CoA + 4 FADH2 + 4 H+ + 4 NADH + octanoyl-CoA in the peroxisome. Beta Oxidation of Long Chain Fatty Acid (EC 4.2.1.74), encoded by (ACAA1 and HSD17B4 and ACOX1) or (ACAA1 and EHHADH and ACOX1).
- L-carnitine + palmitoyl-CoA <=> CoA + L-palmitoylcarnitine in the peroxisome. palmitoyl-CoA:L-carnitine O-palmitoyltransferase (EC 2.3.1.21), encoded by CPT1A and CPT2. PMID 1735445, 1988962, 2355017, 6361812, 7892212.
- CoA + FAD + H2O + NAD+ + palmitoyl-CoA => acetyl-CoA + FADH2 + H+ + myristoyl-CoA + NADH in the peroxisome. Fatty Acid Beta Oxidation (C16->C14), Peroxisomal, encoded by ACAA1 and EHHADH and HSD17B4 and ACOX1. PMID 11411544, 7876265.
- CoA + FAD + H2O + myristoyl-CoA + NAD+ => acetyl-CoA + FADH2 + H+ + lauroyl-CoA + NADH in the peroxisome. Fatty Acid Beta Oxidation (C14->C12), Peroxisomal, encoded by ACAA1 and EHHADH and HSD17B4 and ACOX1. PMID 11411544.
- CoA + FAD + H2O + lauroyl-CoA + NAD+ => acetyl-CoA + decanoyl-CoA + FADH2 + H+ + NADH in the peroxisome. Fatty Acid Beta Oxidation (C12->C10), Peroxisomal, encoded by ACAA1 and EHHADH and HSD17B4 and ACOX1. PMID 11411544.
- CoA + decanoyl-CoA + FAD + H2O + NAD+ => acetyl-CoA + FADH2 + H+ + NADH + octanoyl-CoA in the peroxisome. Fatty Acid Beta Oxidation (C10->C8), Peroxisomal, encoded by ACAA1 and EHHADH and HSD17B4 and ACOX1. PMID 11411544.
- CoA + FAD + H2O + NAD+ + tetracosanoyl-CoA => acetyl-CoA + docosanoyl-CoA + FADH2 + H+ + NADH in the peroxisome. Fatty Acid Beta Oxidation (C24->C22), Peroxisomal, encoded by ACAA1 and EHHADH and HSD17B4 and ACOX1. PMID 2117919.
- CoA + docosanoyl-CoA + FAD + H2O + NAD+ => acetyl-CoA + eicosanoyl-CoA + FADH2 + H+ + NADH in the peroxisome. Fatty Acid Beta Oxidation (C22->C20), Peroxisomal, encoded by ACAA1 and EHHADH and HSD17B4 and ACOX1. PMID 11124748.
- hexacosanoylcarnitine [cytosol] <=> hexacosanoylcarnitine [mitochondria]. Transport into the Mitochondria (Carnitine), encoded by SLC25A20.
- heptadecanoylcarnitine [cytosol] <=> heptadecanoylcarnitine [mitochondria]. Heptadecanoate Transport into the Mitochondria (EC 1.1.1.88), encoded by SLC25A20. PMID 14598172.
- cholesterol + PC-LD pool => 2-lysolecithin pool + cholesterol-ester pool in the extracellular. Lecithin-Cholesterol Acyltransferase (EC 2.3.1.43), encoded by LCAT. PMID 11435418, 11966470.
- tetracosanoylcarnitine [cytosol] <=> tetracosanoylcarnitine [mitochondria]. Transport into the Mitochondria (Carnitine), encoded by SLC25A20.
- (6Z,9Z)-octadecadienoylcarnitine [cytosol] <=> (6Z,9Z)-octadecadienoylcarnitine [mitochondria]. Transport into the Mitochondria (Carnitine) (EC 4.4.1.5), encoded by SLC25A20.
- linoleic-carnitine [cytosol] <=> linoleic-carnitine [mitochondria]. Transport into the Mitochondria (Carnitine), encoded by SLC25A20.
- gamma-linolenoylcarnitine [cytosol] <=> gamma-linolenoylcarnitine [mitochondria]. Transport into the Mitochondria (Carnitine), encoded by SLC25A20.
- [ACP] + malonyl-CoA <=> CoA + malonyl-[ACP] in the mitochondria. malonyl-CoA-acp transacylase, mitochondrial (EC 2.3.1.39), encoded by MCAT. PMID 12882974.
- (15Z)-tetracosenoylcarnitine [cytosol] <=> (15Z)-tetracosenoylcarnitine [mitochondria]. Transport into the Mitochondria (Carnitine) (EC 1.14.13.39), encoded by SLC25A20.
- O-propanoylcarnitine [peroxisome] => O-propanoylcarnitine [cytosol]. Transport into the Cytosol from Peroxisome (Carnitine), no gene assigned. PMID 7654220.
- O-propanoylcarnitine [cytosol] <=> O-propanoylcarnitine [mitochondria]. Transport into the Mitochondria from Cytosol (Carnitine), encoded by SLC25A20. PMID 7654220.
- pentadecanoylcarnitine [cytosol] <=> pentadecanoylcarnitine [mitochondria]. Pentadecanoate Transport into the Mitochondria (EC 4.2.1.17), encoded by SLC25A20. PMID 14598172.
- H2O + (3R)-phytanoyl-CoA => CoA + H+ + (3R)-phytanic acid in the peroxisome. peroxisomal acyl-CoA thioesterase (EC 3.1.2.2), encoded by ACOT2. PMID 10944470.
- (6Z,9Z,12Z,15Z)-octadecatetraenoylcarnitine [cytosol] <=> (6Z,9Z,12Z,15Z)-octadecatetraenoylcarnitine [mitochondria]. Transport into the Mitochondria (Carnitine) (EC 2.4.3.7), encoded by SLC25A20.
- (9Z,12Z,15Z,18Z,21Z)-tetracosapentaenoylcarnitine [cytosol] <=> (9Z,12Z,15Z,18Z,21Z)-tetracosapentaenoylcarnitine [mitochondria]. Transport into the Mitochondria (Carnitine), encoded by SLC25A20.
- (6Z,9Z,12Z,15Z,18Z)-tetracosapentaenoylcarnitine [cytosol] <=> (6Z,9Z,12Z,15Z,18Z)-tetracosapentaenoylcarnitine [mitochondria]. Transport into the Mitochondria (Carnitine) (EC 3.6.1.15), encoded by SLC25A20.
- (9Z,12Z,15Z,18Z)-tetracosatetraenoylcarnitine [cytosol] <=> (9Z,12Z,15Z,18Z)-tetracosatetraenoylcarnitine [mitochondria]. Transport into the Mitochondria (Carnitine), encoded by SLC25A20.
- (5Z,8Z,11Z,14Z,17Z)-eicosapentaenoylcarnitine [cytosol] <=> (5Z,8Z,11Z,14Z,17Z)-eicosapentaenoylcarnitine [mitochondria]. Transport into the Mitochondria (Carnitine) (EC 1.11.1.7), encoded by SLC25A20.
- tetradecenoylcarnitine(5) [cytosol] <=> tetradecenoylcarnitine(5) [mitochondria]. Transport into the Mitochondria (Carnitine) (EC 2.7.1.28), encoded by SLC25A20.
- ATP + CoA + palmitolate => (2E)-hexadecenoyl-CoA + AMP + PPi in the endoplasmic reticulum. Long-Chain-Fatty-Acid-Coa Ligase (EC 6.2.1.3), encoded by ACSL4 or ACSL3 or ACSBG2 or SLC27A2 or ACSL1 or ACSL6 or ACSL5. PMID 8584017.
- ATP + CoA + 8 H+ + stearidonic acid => AMP + PPi + stearoyl-CoA in the endoplasmic reticulum. Long-Chain-Fatty-Acid-Coa Ligase (EC 6.2.1.3), encoded by ACSL4 or ACSL3 or ACSBG2 or SLC27A2 or ACSL1 or ACSL6 or ACSL5. PMID 8584017.
- ATP + CoA + linolenate => AMP + gamma-linolenoyl-CoA + PPi in the endoplasmic reticulum. Long-Chain-Fatty-Acid-Coa Ligase (EC 6.2.1.3), encoded by ACSL4 or ACSL3 or ACSBG2 or SLC27A2 or ACSL1 or ACSL6 or ACSL5. PMID 8584017.
- gamma-linolenoyl-CoA + H+ + malonyl-CoA => 3-oxo-dihomo-gamma-linolenoyl-CoA + CO2 + CoA in the endoplasmic reticulum. microsomal epoxide hydrolase (gamma-linolenoyl-CoA) (EC 3.3.2.9), encoded by ELOVL5 or ELOVL1 or ELOVL6 or ELOVL2. PMID 10970790.
- 3-oxooleoyl-CoA + CoA => acetyl-CoA + palmitoleoyl-CoA in the mitochondria. long-chain-acyl-CoA dehydrogenase (EC 2.3.1.86), encoded by HADHB or ACAA2.
- (3S)-3-hydroxylinoleoyl-CoA + NAD+ <=> 3-oxolinoleoyl-CoA + H+ + NADH in the cytosol. 3-hydroxyacyl-CoA dehydrogenase (EC 1.1.1.35), no gene assigned. PMID 7846063.
- ATP + CoA + linoleate => AMP + linoleoyl-CoA + PPi in the mitochondria. long-chain-fatty-acid-CoA ligase (EC 6.2.1.3), encoded by ACSL4 or ACSL3 or ACSL1 or ACSL6 or ACSL5. PMID 10479480, 10675551, 11707336, 9784915.
- 5 CoA + 3 FAD + 5 H2O + linoleoyl-CoA + 5 NAD+ => 5 acetyl-CoA + 3 FADH2 + 5 H+ + 5 NADH + octanoyl-CoA in the mitochondria. Beta Oxidation of Fatty Acid (EC 4.2.1.74), encoded by ACADM or ACADS.
- FAD + H2O + linoleoyl-CoA => FADH2 + 3-hydroxyoctadecadienoyl-CoA in the mitochondria. Fatty Acid Beta Oxidation (C18:2->C18:2Oh), Mitochondrial, encoded by ACADVL and HADHA. PMID 9510849.
- 3-hydroxyoctadecadienoyl-CoA [mitochondria] <=> 3-hydroxyoctadecadienoyl-CoA [cytosol]. Transport of 3-hydroxyoctadecadienoyl-CoA from Mitochondria into Cytosol, encoded by DBI. PMID 20511713, 11859412, 16908521, 8001684.
- ATP + CoA + linoleate => AMP + linoleoyl-CoA + PPi in the peroxisome. long-chain-fatty-acid-CoA ligase (EC 6.2.1.3), encoded by ACSL4 or ACSL3 or SLC27A2 or ACSL1 or ACSL6 or ACSL5. PMID 10479480, 10675551, 11707336, 9784915.
- L-carnitine + linoleoyl-CoA => CoA + linoleic-carnitine in the peroxisome. palmitoyl-CoA:L-carnitine O-palmitoyltransferase (EC 2.3.1.21), encoded by CPT1A and CPT2. PMID 1735445, 1988962, 2355017, 6361812, 7892212.
- (3S)-3-hydroxy-cis,cis-palmito-7,10-dienoyl-CoA + NAD+ <=> 3-oxo-cis,cis-7,10-hexadecadienoyl-CoA + H+ + NADH in the cytosol. 3-hydroxyacyl-CoA dehydrogenase (EC 1.1.1.35), no gene assigned. PMID 10407780, 7775433.
- 3(S)-hydroxy-(5Z,8Z)-tetradecadienoyl-CoA + NAD+ <=> 3-oxo-cis,cis-5,8-tetradecadienoyl-CoA + H+ + NADH in the cytosol. 3-hydroxyacyl-CoA dehydrogenase (EC 1.1.1.35), no gene assigned. PMID 11451959.
- (3S)-3-hydroxydodec-cis-6-enoyl-CoA + NAD+ <=> 3-oxolaur-6-cis-enoyl-CoA + H+ + NADH in the cytosol. 3-hydroxyacyl-CoA dehydrogenase (EC 1.1.1.35), no gene assigned. PMID 11451959.
- (S)-3-hydroxypalmitoleoyl-CoA + NAD+ <=> 3-oxopalmitoleoyl-CoA + H+ + NADH in the cytosol. 3-hydroxyacyl-CoA dehydrogenase (EC 1.1.1.35), no gene assigned. PMID 11427448, 7923814, 8319713, 9920399.
- cis-(3S)-hydroxytetradec-7-enoyl-CoA + NAD+ <=> 3-oxomyrist-7-enoyl-CoA + H+ + NADH in the cytosol. 3-hydroxyacyl-CoA dehydrogenase (EC 1.1.1.35), no gene assigned. PMID 11427448, 7923814, 8319713, 9920399.
- NAD+ + 3(S)-3-hydroxydodecen-(5Z)-oyl-CoA <=> H+ + NADH + 3-oxolaur-cis-5-enoyl-CoA in the cytosol. 3-hydroxyacyl-CoA dehydrogenase (EC 1.1.1.35), no gene assigned. PMID 11427448.
- ATP + CoA + palmitolate => AMP + palmitoleoyl-CoA + PPi in the mitochondria. long-chain-fatty-acid-CoA ligase (EC 6.2.1.3), encoded by ACSL4 or ACSL3 or ACSL1 or ACSL6 or ACSL5. PMID 10479480, 9784915.
- ATP + CoA + palmitolate => AMP + palmitoleoyl-CoA + PPi in the peroxisome. long-chain-fatty-acid-CoA ligase (EC 6.2.1.3), encoded by ACSL4 or ACSL3 or SLC27A2 or ACSL1 or ACSL6 or ACSL5. PMID 10479480, 9784915.
- FADH2 + trans,cis-dodeca-2,5-dienoyl-CoA <=> (5Z)-dodecenoyl-CoA + FAD in the mitochondria. acyl-CoA dehydrogenase long chain (trans,cis-dodeca-2,5-dienoyl-CoA) (EC 1.3.8.7, 1.3.8.8, 1.3.8.9), encoded by ACADL. PMID 1047780, 11135616, 8973539.
- FADH2 + trans,cis-dodeca-2,5-dienoyl-CoA <=> (5Z)-dodecenoyl-CoA + FAD in the peroxisome. medium-chain acyl-CoA dehydrogenase (trans,cis-dodeca-2,5-dienoyl-CoA) (EC 1.3.8.7, 1.3.8.8, 1.3.8.9), encoded by ACOX3 or ACOX1. PMID 1047780, 11135616, 8973539.
- H2O + trans,cis-dodeca-2,5-dienoyl-CoA <=> 3(S)-3-hydroxydodecen-(5Z)-oyl-CoA in the mitochondria. enoyl-CoA hydratase (EC 4.2.1.17), encoded by HADHA or ECHS1 or HADHB. PMID 10407780, 7923814, 9568246, 9920399.
- NAD+ + 3(S)-3-hydroxydodecen-(5Z)-oyl-CoA <=> H+ + NADH + 3-oxolaur-cis-5-enoyl-CoA in the mitochondria. 3-hydroxyacyl-CoA dehydrogenase (EC 1.1.1.35), encoded by HADHA or HSD17B10. PMID 11427448.
- H2O + trans,cis-dodeca-2,5-dienoyl-CoA <=> 3(S)-3-hydroxydodecen-(5Z)-oyl-CoA in the peroxisome. enoyl-CoA hydratase (EC 4.2.1.17), encoded by EHHADH. PMID 10407780, 7923814, 9568246, 9920399.
- NAD+ + 3(S)-3-hydroxydodecen-(5Z)-oyl-CoA <=> H+ + NADH + 3-oxolaur-cis-5-enoyl-CoA in the peroxisome. 3-hydroxyacyl-CoA dehydrogenase (EC 1.1.1.35), encoded by EHHADH or HSD17B4. PMID 11427448.
- (5Z,8Z)-tetradecadienoyl-CoA + O2 => H2O2 + trans-2-cis,cis-5,8-tetradecatrienoyl-CoA in the mitochondria. acyl-CoA oxidase (EC 1.3.3.6), encoded by ACOX1. PMID 10407780, 7775433.
- trans-2-cis,cis-5,8-tetradecatrienoyl-CoA <=> (3E,5Z,8Z)-tetradecatrienoyl-CoA in the mitochondria. dodecenoyl-CoA isomerase (EC 5.3.3.8), encoded by ECI1 or ECI2. PMID 10407780, 7775433.
- (3E,5Z,8Z)-tetradecatrienoyl-CoA <=> trans-2-cis,cis-4,8-tetradecatrienoyl-CoA in the mitochondria. enoyl-CoA hydratase ((3E,5Z,8Z)-tetradecatrienoyl-CoA) (EC 2.3.1.16), encoded by ECH1. PMID 10407780, 7775433.
- H+ + NADPH + trans-2-cis,cis-4,8-tetradecatrienoyl-CoA <=> NADP+ + trans-3-cis-8-tetradecadienoyl-CoA in the mitochondria. 2,4-dienoyl-CoA reductase (nadph) (EC 1.3.1.34), encoded by DECR1. PMID 10407780, 7775433.
- trans-2-cis-8-tetradecadienoyl-CoA <=> trans-3-cis-8-tetradecadienoyl-CoA in the mitochondria. dodecenoyl-CoA isomerase (EC 5.3.3.8), encoded by ECI1 or ECI2. PMID 10407780, 7775433.
- H2O + trans-2-cis-8-tetradecadienoyl-CoA <=> (3S)-3-hydroxy-cis-8-tetradecenoyl-CoA in the mitochondria. enoyl-CoA hydratase (EC 4.2.1.17), encoded by HADHA or ECHS1 or HADHB. PMID 10407780, 7775433.
- NAD+ + (3S)-3-hydroxy-cis-8-tetradecenoyl-CoA <=> H+ + NADH + 3-oxo-cis-8-tetradecenoyl-CoA in the mitochondria. 3-hydroxyacyl-CoA dehydrogenase (EC 1.1.1.35), encoded by HADHA or HSD17B10. PMID 10407780, 7775433.
- ATP + CoA + (3S)-phytanic acid => AMP + PPi + 3(S)-phytanoyl-CoA in the cytosol. phytanate-CoA ligase (EC 6.2.1.24), no gene assigned. PMID 11356164.
- ATP + CoA + (3S)-phytanic acid => AMP + PPi + 3(S)-phytanoyl-CoA in the peroxisome. phytanate-CoA ligase (EC 6.2.1.24), encoded by SLC27A2. PMID 11356164.
- AKG + O2 + 3(S)-phytanoyl-CoA => CO2 + succinate + 3(S)-2-hydroxyphytanoyl-CoA in the peroxisome. phytanoyl-CoA dioxygenase (EC 1.14.11.18), encoded by PHYH. PMID 8954107.
- 3(S)-2-hydroxyphytanoyl-CoA <=> 2(S)-pristanal + formyl-CoA in the peroxisome. 2-hydroxyacyl-CoA lyase (3(S)-2-hydroxyphytanoyl-CoA) (EC 1.2.1.3), encoded by HACL1. PMID 10468558.
- 2(S)-pristanal + H2O + NAD+ <=> 2 H+ + NADH + (2S)-pristanic acid in the peroxisome. Long-Chain-Aldehyde Dehydrogenase (EC 1.2.1.48), encoded by ALDH3A2. PMID 11356164, 9662422.
- ATP + CoA + (2S)-pristanic acid => (2S)-pristanoyl-CoA + AMP + PPi in the peroxisome. long-chain-fatty-acid-CoA ligase (EC 6.2.1.3), encoded by SLC27A2. PMID 11060359, 11356164.
- ATP + CoA + (2S)-pristanic acid => AMP + PPi + pristanoyl-CoA in the peroxisome. Fatty Acid Activation (C15), Peroxisomal, encoded by SLC27A2. PMID 11591435, 10198260.
- 3 CoA + 2 FAD + 3 H2O + 3 NAD+ + pristanoyl-CoA => acetyl-CoA + 2 FADH2 + 5 H+ + 3 NADH + 2 propanoyl-CoA + 4,8-dimethylnonanoyl-CoA in the peroxisome. Peroxisomal Lumped Long Chain Fatty Acid Oxidation (EC 3.1.4.17), encoded by ACAA1 and ACOX3 and EHHADH and HSD17B4. PMID 11591435, 12814641, 15599942, 1679347, 7487879, 8188243.
- L-carnitine + 4,8-dimethylnonanoyl-CoA <=> 4,8-dimethylnonanoylcarnitine + CoA in the peroxisome. Carnitine Dimethyl Nonanoyl Transferase, Revsible, Peroxisomal (EC 2.3.1.7), encoded by CROT or CRAT. PMID 15464416, 7829107.
- H2O + pristanoyl-CoA => CoA + H+ + (2S)-pristanic acid in the peroxisome. peroxisomal acyl-CoA thioesterase (EC 3.1.2.2), encoded by ACOT2. PMID 10944470.
- CoA + FAD + H2O + NAD+ + pristanoyl-CoA => 4,8,12-trimethyltridecanoyl-CoA + FADH2 + H+ + NADH + propanoyl-CoA in the peroxisome. Fatty Acid Beta Oxidation (C15Br->C13Br), Peroxisomal, encoded by ACAA1 and ACOX3 and EHHADH and HSD17B4. PMID 11591435.
- 4,8,12-trimethyltridecanoyl-CoA + CoA + FAD + H2O + NAD+ => acetyl-CoA + FADH2 + H+ + NADH + 2,6,10-trimethyl undecanoyl-CoA in the peroxisome. Fatty Acid Beta Oxidation (C13Br->C11Br), Peroxisomal, encoded by ACAA1 and ACOX3 and EHHADH and HSD17B4. PMID 11591435.
- CoA + FAD + H2O + NAD+ + 2,6,10-trimethyl undecanoyl-CoA => FADH2 + H+ + NADH + propanoyl-CoA + 4,8-dimethylnonanoyl-CoA in the peroxisome. Fatty Acid Beta Oxidation (C11Br->C9Br), Peroxisomal, encoded by ACAA1 and ACOX3 and EHHADH and HSD17B4. PMID 11591435.
- (2R)-pristanic acid + ATP + CoA => (2R)-pristanoyl-CoA + AMP + PPi in the cytosol. leukotriene-B4 20-monooxygenase ((2R)-pristanic acid) (EC 1.14.14.94), no gene assigned. PMID 11356164.
- H+ + NADPH + trans-2-cis,cis,cis-8,11,14-eicosatetraenoyl-CoA <=> dihomo-gamma-linolenoyl-CoA + NADP+ in the endoplasmic reticulum. ELOVL fatty acid elongase (trans-2-cis,cis,cis-8,11,14-eicosatetraenoyl-CoA) (EC 3.3.2.9), encoded by ELOVL1. PMID 10970790.
- dihomo-gamma-linolenoyl-CoA + H+ + malonyl-CoA => 3-oxo-docosa-cis,cis,cis-10,13,16-trienoyl-CoA + CO2 + CoA in the endoplasmic reticulum. ELOVL fatty acid elongase (dihomo-gamma-linolenoyl-CoA) (EC 2.3.1.199), encoded by ELOVL5 or ELOVL1 or ELOVL6 or ELOVL2. PMID 10970790.
- 3-oxo-docosa-cis,cis,cis-10,13,16-trienoyl-CoA + H+ + NADPH <=> 3(S)-hydroxy-10,13,16-all-cis-docosatrienoyl-CoA + NADP+ in the endoplasmic reticulum. ELOVL fatty acid elongase (3-oxo-docosa-cis,cis,cis-10,13,16-trienoyl-CoA) (EC 6.2.1.3), encoded by ELOVL1. PMID 10970790.
- 3(S)-hydroxy-10,13,16-all-cis-docosatrienoyl-CoA <=> H2O + trans,cis,cis,cis-2,10,13,16-docosatetraenoyl-CoA in the endoplasmic reticulum. ELOVL fatty acid elongase (3(S)-hydroxy-10,13,16-all-cis-docosatrienoyl-CoA) (EC 1.3.1.70), encoded by ELOVL1. PMID 10970790.
- H+ + NADPH + trans,cis,cis,cis-2,10,13,16-docosatetraenoyl-CoA <=> 10,13,16-docosatrienoyl-CoA + NADP+ in the endoplasmic reticulum. ELOVL fatty acid elongase (trans,cis,cis,cis-2,10,13,16-docosatetraenoyl-CoA) (EC 2.3.1.16), encoded by ELOVL1. PMID 10970790.
- (6Z,9Z,12Z,15Z)-octadecatetraenoyl-CoA + H+ + malonyl-CoA => 3-keto-eicosa-8,11,14,17-all-cis-tetraenoyl-CoA + CO2 + CoA in the endoplasmic reticulum. microsomal epoxide hydrolase ((6Z,9Z,12Z,15Z)-octadecatetraenoyl-CoA) (EC 3.3.2.9), encoded by ELOVL5 or ELOVL1 or ELOVL6 or ELOVL2. PMID 10970790.
- 3-keto-eicosa-8,11,14,17-all-cis-tetraenoyl-CoA + H+ + NADPH <=> 3(S)-hydroxy-all-cis-8,11,14,17-eicosatetraenoyl-CoA + NADP+ in the endoplasmic reticulum. ELOVL fatty acid elongase (3-keto-eicosa-8,11,14,17-all-cis-tetraenoyl-CoA) (EC 3.1.3.59), encoded by ELOVL1. PMID 10970790.
- 3(S)-hydroxy-all-cis-8,11,14,17-eicosatetraenoyl-CoA <=> eicosa-(2E,8Z,11Z,14Z,17Z)-pentaenoyl-CoA + H2O in the endoplasmic reticulum. ELOVL fatty acid elongase (3(S)-hydroxy-all-cis-8,11,14,17-eicosatetraenoyl-CoA) (EC 2.3.1.199), encoded by ELOVL1. PMID 10970790.
- eicosa-(2E,8Z,11Z,14Z,17Z)-pentaenoyl-CoA + H+ + NADPH <=> (8Z,11Z,14Z,17Z)-eicosatetraenoyl-CoA + NADP+ in the endoplasmic reticulum. ELOVL fatty acid elongase (eicosa-(2E,8Z,11Z,14Z,17Z)-pentaenoyl-CoA) (EC 2.3.1.199), encoded by ELOVL1. PMID 10970790.
- (8Z,11Z,14Z,17Z)-eicosatetraenoyl-CoA + H+ + malonyl-CoA => 3-oxo-docosa-10,13,16,19-all-cis-tetraenoyl-CoA + CO2 + CoA in the endoplasmic reticulum. ELOVL fatty acid elongase ((8Z,11Z,14Z,17Z)-eicosatetraenoyl-CoA) (EC 2.3.1.199), encoded by ELOVL5 or ELOVL1 or ELOVL6 or ELOVL2. PMID 10970790.
- 3-oxo-docosa-10,13,16,19-all-cis-tetraenoyl-CoA + H+ + NADPH <=> 3(S)-hydroxy-docosa-10,13,16,19-all-cis-tetraenoyl-CoA + NADP+ in the endoplasmic reticulum. ELOVL fatty acid elongase (3-oxo-docosa-10,13,16,19-all-cis-tetraenoyl-CoA) (EC 6.2.1.3), encoded by ELOVL1. PMID 10970790.
- 3(S)-hydroxy-docosa-10,13,16,19-all-cis-tetraenoyl-CoA <=> H2O + trans,cis,cis,cis,cis-2,10,13,16,19-docosapentaenoyl-CoA in the endoplasmic reticulum. ELOVL fatty acid elongase (EC 2.3.1.199), encoded by ELOVL1. PMID 10970790.
- H+ + NADPH + trans,cis,cis,cis,cis-2,10,13,16,19-docosapentaenoyl-CoA <=> 10,13,16,19-docosatetraenoyl-CoA + NADP+ in the endoplasmic reticulum. ELOVL fatty acid elongase (EC 1.1.1.35), encoded by ELOVL1. PMID 10970790.
- 10,13,16,19-docosatetraenoyl-CoA + H+ + malonyl-CoA => 3-oxo-tetracosa-12,15,18,21-all-cis-tetraenoyl-CoA + CO2 + CoA in the endoplasmic reticulum. ELOVL fatty acid elongase (10,13,16,19-docosatetraenoyl-CoA) (EC 2.3.1.199), encoded by ELOVL5 or ELOVL1 or ELOVL6 or ELOVL2. PMID 10970790.
- 3-oxo-tetracosa-12,15,18,21-all-cis-tetraenoyl-CoA + H+ + NADPH <=> 3(S)-hydroxy-tetracosa-12,15,18,21-all-cis-tetraenoyl-CoA + NADP+ in the endoplasmic reticulum. ELOVL fatty acid elongase (3-oxo-tetracosa-12,15,18,21-all-cis-tetraenoyl-CoA) (EC 2.3.1.199), encoded by ELOVL1. PMID 10970790.
- 3-oxo-tetracosa-9,12,15,18-all-cis-tetraenoyl-CoA + H+ + NADPH <=> 3(S)-hydroxy-tetracosa-12,15,18,21-all-cis-tetraenoyl-CoA + NADP+ in the endoplasmic reticulum. ELOVL fatty acid elongase (3-oxo-tetracosa-9,12,15,18-all-cis-tetraenoyl-CoA) (EC 6.2.1.3), encoded by ELOVL1. PMID 10970790.
- 3(S)-hydroxy-tetracosa-12,15,18,21-all-cis-tetraenoyl-CoA <=> 2-trans-9,12,15,18-all-cis-tetracosapentaenoyl-CoA + H2O in the endoplasmic reticulum. ELOVL fatty acid elongase (EC 2.3.1.199), encoded by ELOVL1. PMID 10970790.
- 2-trans-9,12,15,18-all-cis-tetracosapentaenoyl-CoA + H+ + NADPH <=> (9Z,12Z,15Z,18Z)-tetracosatetraenoyl-CoA + NADP+ in the endoplasmic reticulum. ELOVL fatty acid elongase (2-trans-9,12,15,18-all-cis-tetracosapentaenoyl-CoA) (EC 2.3.1.199), encoded by ELOVL1. PMID 10970790.
- 3(S)-hydroxy-tetracosa-12,15,18,21-all-cis-tetraenoyl-CoA <=> H2O + trans,cis,cis,cis,cis-2,12,15,18,21-tetracosapentaenoyl-CoA in the endoplasmic reticulum. ELOVL fatty acid elongase (EC 2.3.1.199), encoded by ELOVL1. PMID 10970790.
- H+ + NADPH + trans,cis,cis,cis,cis-2,12,15,18,21-tetracosapentaenoyl-CoA <=> 12,15,18,21-tetracosatetraenoyl-CoA + NADP+ in the endoplasmic reticulum. ELOVL fatty acid elongase (EC 2.3.1.199), encoded by ELOVL1. PMID 10970790.
- (5Z,8Z,11Z,14Z,17Z)-eicosapentaenoyl-CoA + H+ + malonyl-CoA => 3-oxo-docosa-7,10,13,16,19-all-cis-pentaenoyl-CoA + CO2 + CoA in the endoplasmic reticulum. long-chain-aldehyde dehydrogenase ((5Z,8Z,11Z,14Z,17Z)-eicosapentaenoyl-CoA) (EC 1.2.1.48), encoded by ELOVL5 or ELOVL1 or ELOVL6 or ELOVL2. PMID 10970790.
- 3-oxo-docosa-7,10,13,16,19-all-cis-pentaenoyl-CoA + H+ + NADPH <=> 3(S)-hydroxy-docosa-7,10,13,16,19-all-cis-pentaenoyl-CoA + NADP+ in the endoplasmic reticulum. ELOVL fatty acid elongase (3-oxo-docosa-7,10,13,16,19-all-cis-pentaenoyl-CoA) (EC 6.2.1.24), encoded by ELOVL1. PMID 10970790.